RNA polymerase - Francisella philomiragia O#319-036
KEGG pathway fpm03020
Organism: Francisella philomiragia O#319-036 (Prokaryotes > Bacteria > other Gammaproteobacteria > Francisella)
Genes are placed on KEGG's reference pathway by orthology. The organism may not use every step.
Class: Genetic Information Processing > Transcription

Genes:
  rpoB (LA56_1136): DNA-directed RNA polymerase, beta subunit [K03043; EC 2.7.7.6]
  rpoC (LA56_1135): DNA-directed RNA polymerase, beta' subunit [K03046; EC 2.7.7.6]
  rpoA (LA56_903): DNA-directed RNA polymerase, alpha subunit [K03040; EC 2.7.7.6]
  rpoA (LA56_1612): DNA-directed RNA polymerase, alpha subunit [K03040; EC 2.7.7.6]
  rpoZ (LA56_89): DNA-directed RNA polymerase, omega subunit [K03060; EC 2.7.7.6]
